Folate biosynthesis in Saccharomyces cerevisiae S288C
Subsystem of Model Exported from COBRA Toolbox (hongzhonglu/yeast_GEM_multi_omics_analysis), a genome-scale metabolic model of Saccharomyces cerevisiae S288C. It holds 11 reactions and 10 genes.

- chorismate + L-glutamine -> 4-amino-4-deoxychorismate + L-glutamate in the cytoplasm. 4-amino-4-deoxychorismate synthase, encoded by ABZ1.
- 4-amino-4-deoxychorismate -> 4-aminobenzoate + H+ + pyruvate in the cytoplasm. 4-aminobenzoate synthase, encoded by ABZ2.
- 7,8-dihydropteroate + ATP + L-glutamate -> ADP + dihydrofolic acid + H+ + phosphate in the cytoplasm. dihydrofolate synthase, encoded by FOL3. MetaNetX ID curated (PR #220)
- dihydrofolic acid + H+ + NADPH -> NADP(+) + THF in the cytoplasm. dihydrofolate reductase, encoded by DFR1.
- ATP + L-glutamate + THF <-> 5,6,7,8-tetrahydrofolyl-L-glutamic acid + ADP + H+ + phosphate in the cytoplasm. tetrahydrofolate:L-glutamate gamma-ligase (ADP-forming), encoded by RMA1 or MET7. MetaNetX ID curated (PR #220)
- 7,8-dihydroneopterin -> 2-amino-6-(hydroxymethyl)-7,8-dihydropteridin-4-ol + glycolaldehyde in the cytoplasm. dihydroneopterin aldolase, encoded by FOL1.
- 2-amino-6-(hydroxymethyl)-7,8-dihydropteridin-4-ol + 4-aminobenzoate -> 7,8-dihydropteroate + H2O in the cytoplasm. dihydropteroate synthase, encoded by FOL1. MetaNetX ID curated (PR #220)
- GTP + H2O -> 7,8-dihydroneopterin 3'-triphosphate + formate + H+ in the cytoplasm. GTP cyclohydrolase I, encoded by FOL2.
- 7,8-dihydroneopterin 3'-triphosphate + 3 H2O -> 7,8-dihydroneopterin + 2 H+ + 3 phosphate in the cytoplasm. alkaline phosphatase (dihydroneopterin), encoded by PHO8. MetaNetX ID curated (PR #220)
- 7,8-dihydroneopterin 3'-triphosphate + H2O -> 7,8-dihydroneopterin 3'-phosphate + diphosphate + H+ in the cytoplasm. dihydroneopterin triphosphate pyrophosphatase, no gene assigned.
- 7,8-dihydroneopterin 3'-phosphate + H2O -> 7,8-dihydroneopterin + phosphate in the cytoplasm. dihydroneopterin monophosphate dephosphorylase, encoded by GET3. MetaNetX ID curated (PR #220)

Genes: ABZ1, ABZ2, PHO8, DFR1, FOL3, FOL1, GET3, FOL2, RMA1, MET7